One subsystem of NparisiiERTm1 (maureencarey/paradigm), a genome-scale metabolic model of an organism or community that the file does not name: 3 reactions and 1 gene.
The model file names no subsystems; reactions are grouped by the subsystem or pathway that their identifiers have in BiGG, VMH, KEGG or MetaCyc, so a group may be only a fragment of its pathway.

reaction | equation | compartment | EC | gene rule | PMID
Dihydrofolate:NAD+ oxidoreductase | Folate + H+ + NADH → 7,8-Dihydrofolate + NAD+ | cytoplasm | 1.5.1.3 | NEPG_02416-t26_1-p1 | -
5,6,7,8-Tetrahydrofolate:NAD+ oxidoreductase | Folate + 2 H+ + 2 NADH → 2 NAD+ + 5,6,7,8-Tetrahydrofolate | cytoplasm | 1.5.1.3 | NEPG_02416-t26_1-p1 | -
5,6,7,8-Tetrahydrofolate:NADP+ oxidoreductase | Folate + 2 H+ + 2 NADPH → 2 NADP+ + 5,6,7,8-Tetrahydrofolate | cytoplasm | 1.5.1.3 | NEPG_02416-t26_1-p1 | -

Subsystem: Folate biosynthesis